One subsystem of SRR9219953.asm1 (Gibbons-Lab/2021_microbiome_course_data), a genome-scale metabolic model of an organism or community that the file does not name: 11 reactions and 9 genes.
The model file names no subsystems; reactions are grouped by the subsystem or pathway that their identifiers have in BiGG, VMH, KEGG or MetaCyc, so a group may be only a fragment of its pathway.

1. Betaine-aldehyde dehydrogenase, EC 1.2.1.8
   Betaine aldehyde + H2O + Nicotinamide adenine dinucleotide phosphate => Glycine betaine + 2 H+ + Nicotinamide adenine dinucleotide phosphate - reduced  (cytosol)
   Genes: k141_48_172

2. Glycine betaine demethylase
   Glycine betaine + H2O + O2 => N,N-Dimethylglycine + Formaldehyde + Hydrogen peroxide  (cytosol)
   Genes: k141_47_177

3. Dimethylglycine dehydrogenase
   N,N-Dimethylglycine + H2O + Nicotinamide adenine dinucleotide <=> Formaldehyde + H+ + Nicotinamide adenine dinucleotide - reduced + Sarcosine  (cytosol)

4. Sarcosine oxidase  tetrahydrofolate dependent
   O2 + Sarcosine + 5,6,7,8-Tetrahydrofolate => Glycine + Hydrogen peroxide + 5,10-Methylenetetrahydrofolate  (cytosol)
   Genes: k141_95_983

5. CHOLINE-SULFATASE-RXN, EC 3.1.6.6
   Choline sulfate + H2O => Choline + H+ + Sulfate  (cytosol)
   Genes: k141_18_98

6. Creatinase
   Creatine cytosol + H2O => Sarcosine + Urea  (cytosol)
   Genes: k141_84_281

7. Carnitine 3 dehydrogenase
   L-Carnitine + Nicotinamide adenine dinucleotide => 3 dehydrocarnitine + H+ + Nicotinamide adenine dinucleotide - reduced  (cytosol)

8. 3 oxoacid CoA transferase  Succinyl CoA dehydrocarnitine
   3 dehydrocarnitine + Succinyl-CoA => 3 dehydrocarnitine coenzyme A + Succinate  (cytosol)
   Genes: k141_111_11 and k141_111_12

9. Glycine betaine CoA C acetyltransferase
   Coenzyme A + 3 dehydrocarnitine coenzyme A <=> Acetyl-CoA + Glycine betaine coenzyme A  (cytosol)
   Genes: k141_84_237

10. Glycine betaine CoA thioesterase
   Glycine betaine coenzyme A + H2O => Coenzyme A + Glycine betaine + H+  (cytosol)

11. Gamma glutamyl gamma aminobutyric acid dehydrogenase
   Gamma-glutamyl-gamma-butyraldehyde + H2O + Nicotinamide adenine dinucleotide <=> Gamma-glutamyl-gamma aminobutyric acid + 2 H+ + Nicotinamide adenine dinucleotide - reduced  (cytosol)
   Genes: k141_79_172

Subsystem: Alternate Carbon and Nitrogen source, Amines and Polyamines Metabolism